Pathway: 2-Oxocarboxylic acid metabolism - Legionella pneumophila Lens (serogroup 1)
KEGG pathway lpf01210
Organism: Legionella pneumophila Lens (serogroup 1) (Prokaryotes > Bacteria > other Gammaproteobacteria > Legionella)
Projected from a reference pathway through KEGG orthologs, so not all of it need apply to this organism.
Class: Pathway map

2-Oxocarboxylic acids, also called 2-oxo acids and alpha-keto acids, are the most elementary set of metabolites that includes pyruvate (2-oxopropanoate), 2-oxobutanoate, oxaloacetate (2-oxosuccinate) and 2-oxoglutarate. This diagram illustrates the architecture of chain extension and modification reaction modules for 2-oxocarboxylic acids. The chain extension module RM001 is a tricarboxylic pathway where acetyl-CoA derived carbon is used to extend the chain length by one. The chain modification modules RM002 (including RM032) and RM033, together with a reductive amination step (RC00006 or RC00036), generate basic and branched-chain amino acids, respectively. The modification module RM030 is used in the biosynthesis of glucosinolates, a class of plant secondary metabolites, for conversion to oxime followed by addition of thio-glucose moiety. Furthermore, the chain extension from 2-oxoadipate to 2-oxosuberate is followed by coenzyme B biosynthesis in methonogenic archaea.

Citrate cycle, first carbon oxidation, oxaloacetate => 2-oxoglutarate (module M00010, complete in this genome)
Step 1: Oxaloacetate + Acetyl-CoA => Citrate. Citrate + CoA <=> Acetyl-CoA + H2O + Oxaloacetate (R00351, EC 2.3.3.1, 2.3.3.5). Catalysed by citrate synthase: gltA (lpl1366); 2-methylcitrate synthase: prpC (lpl1496).
Step 2: Citrate => Isocitrate. Citrate <=> cis-Aconitate + H2O (R01325, EC 4.2.1.3). Catalysed by aconitate hydratase: acnA (lpl1653). Then: Isocitrate <=> cis-Aconitate + H2O (R01900, EC 4.2.1.3). Catalysed by aconitate hydratase: acnA. Alternatively: Citrate <=> Isocitrate (R01324, EC 4.2.1.3). Catalysed by aconitate hydratase: acnA.
Step 3: Isocitrate => 2-Oxoglutarate. Isocitrate + NADP+ <=> Oxalosuccinate + NADPH + H+ (R01899, EC 1.1.1.42). Catalysed by isocitrate dehydrogenase: icd (lpl0849). Then: Oxalosuccinate <=> 2-Oxoglutarate + CO2 (R00268, EC 1.1.1.42). Catalysed by isocitrate dehydrogenase: icd. Alternatively: Isocitrate + NADP+ <=> 2-Oxoglutarate + CO2 + NADPH + H+ (R00267, EC 1.1.1.42). Catalysed by isocitrate dehydrogenase: icd.

Further reactions
- N-Acetyl-L-glutamate 5-semialdehyde => N-Acetylornithine. N-Acetylornithine + 2-Oxoglutarate <=> N-Acetyl-L-glutamate 5-semialdehyde + L-Glutamate (R02283, EC 2.6.1.11). Catalysed by acetylornithine/N-succinyldiaminopimelate aminotransferase: argD (lpl2898).
- N-Acetylornithine => L-Ornithine. N-Acetylornithine + H2O <=> Acetate + L-Ornithine (R00669, EC 3.5.1.16). Catalysed by acetylornithine deacetylase: lpl1172.
- 4-Phospho-L-aspartate => L-Aspartate 4-semialdehyde. L-Aspartate 4-semialdehyde + Orthophosphate + NADP+ <=> 4-Phospho-L-aspartate + NADPH + H+ (R02291, EC 1.2.1.11). Catalysed by aspartate-semialdehyde dehydrogenase: asd (lpl2221).
- Links 2-Oxoglutarate + L-Phenylalanine and L-Glutamate + Phenylpyruvate. L-Phenylalanine + 2-Oxoglutarate <=> Phenylpyruvate + L-Glutamate (R00694, EC 2.6.1.1). Catalysed by aspartate aminotransferase: lpl0073, aspB (lpl2454).
- Links 2-Oxoglutarate + L-Tyrosine and L-Glutamate + 3-(4-Hydroxyphenyl)pyruvate. L-Tyrosine + 2-Oxoglutarate <=> 3-(4-Hydroxyphenyl)pyruvate + L-Glutamate (R00734, EC 2.6.1.1). Catalysed by aspartate aminotransferase: lpl0073, aspB.
- 2-Oxoglutarate => Succinyl-CoA. 2 Reduced ferredoxin + Succinyl-CoA + CO2 + 2 H+ <=> 2 Oxidized ferredoxin + 2-Oxoglutarate + CoA (R01197, EC 1.2.7.11, 1.2.7.3). Catalysed by 2-oxoglutarate/2-oxoacid ferredoxin oxidoreductase subunit alpha: lpl0976; 2-oxoglutarate/2-oxoacid ferredoxin oxidoreductase subunit beta: lpl0977.
- 2-Oxoglutarate => Succinyl-CoA. 2-Oxoglutarate + CoA + NAD+ <=> Succinyl-CoA + CO2 + NADH + H+ (R08549, EC 1.2.1.105). Catalysed by 2-oxoglutarate dehydrogenase E1 component: sucA (lpl0578); dihydrolipoyl dehydrogenase: lpd (lpl1524); 2-oxoglutarate dehydrogenase E2 component (dihydrolipoamide succinyltransferase): sucB (lpl0579).
- 2-Oxoadipate => Glutaryl-CoA. 2-Oxoadipate + CoA + NAD+ <=> Glutaryl-CoA + CO2 + NADH + H+ (R01933, EC 1.2.1.-). Catalysed by dihydrolipoyl dehydrogenase: lpd; 2-oxoglutarate dehydrogenase E2 component (dihydrolipoamide succinyltransferase): sucB.
- Pyruvate => Acetyl-CoA. Pyruvate + CoA + NAD+ <=> Acetyl-CoA + CO2 + NADH + H+ (R00209, EC 1.2.1.104). Catalysed by pyruvate dehydrogenase E1 component: aceE (lpl1522); dihydrolipoyl dehydrogenase: lpd; pyruvate dehydrogenase E2 component (dihydrolipoyllysine-residue acetyltransferase): aceF (lpl1523).
- Pyruvate => Acetyl-CoA. 2 Reduced ferredoxin + Acetyl-CoA + CO2 + 2 H+ <=> 2 Oxidized ferredoxin + Pyruvate + CoA (R01196, EC 1.2.7.11). Catalysed by 2-oxoglutarate/2-oxoacid ferredoxin oxidoreductase subunit alpha: lpl0976; 2-oxoglutarate/2-oxoacid ferredoxin oxidoreductase subunit beta: lpl0977.
- 3-Methyl-2-oxobutanoic acid => 2-Methylpropanoyl-CoA. 3-Methyl-2-oxobutanoic acid + CoA + NAD+ <=> 2-Methylpropanoyl-CoA + CO2 + NADH + H+ (R01210, EC 1.2.1.25). Catalysed by 2-oxoisovalerate dehydrogenase E1 component subunit alpha: lpl1468; 2-oxoisovalerate dehydrogenase E1 component subunit beta: lpl1467; dihydrolipoyl dehydrogenase: lpd; 2-oxoisovalerate dehydrogenase E2 component (dihydrolipoyl transacylase): lpl1466; 2-oxoisovalerate dehydrogenase E1 component: lpl2503.
- (S)-3-Methyl-2-oxopentanoic acid => (S)-2-Methylbutanoyl-CoA. (S)-3-Methyl-2-oxopentanoic acid + CoA + NAD+ <=> (S)-2-Methylbutanoyl-CoA + CO2 + NADH + H+ (R03171, EC 1.2.1.25). Catalysed by 2-oxoisovalerate dehydrogenase E1 component subunit alpha: lpl1468; 2-oxoisovalerate dehydrogenase E1 component subunit beta: lpl1467; dihydrolipoyl dehydrogenase: lpd; 2-oxoisovalerate dehydrogenase E2 component (dihydrolipoyl transacylase): lpl1466; 2-oxoisovalerate dehydrogenase E1 component: lpl2503.
- Oxaloacetate <=> L-Aspartate. L-Aspartate + 2-Oxoglutarate <=> Oxaloacetate + L-Glutamate (R00355, EC 2.6.1.1). Catalysed by aspartate aminotransferase: lpl0073, aspB.
- 4-Methyl-2-oxopentanoate => 3-Methylbutanoyl-CoA. 4-Methyl-2-oxopentanoate + CoA + NAD+ <=> 3-Methylbutanoyl-CoA + CO2 + NADH + H+ (R01651, EC 1.2.1.25). Catalysed by 2-oxoisovalerate dehydrogenase E1 component subunit alpha: lpl1468; 2-oxoisovalerate dehydrogenase E1 component subunit beta: lpl1467; dihydrolipoyl dehydrogenase: lpd; 2-oxoisovalerate dehydrogenase E2 component (dihydrolipoyl transacylase): lpl1466; 2-oxoisovalerate dehydrogenase E1 component: lpl2503.

Modules complete in this genome
- Citrate cycle, first carbon oxidation, oxaloacetate => 2-oxoglutarate (M00010)
- Citrate cycle, second carbon oxidation, 2-oxoglutarate => oxaloacetate (M00011)
- Pyruvate oxidation, pyruvate => acetyl-CoA (M00307)
